One subsystem of SRR9206338.asm1 (Gibbons-Lab/2021_microbiome_course_data), a genome-scale metabolic model of an organism or community that the file does not name: 3 reactions and 2 genes.
The model file names no subsystems; reactions are grouped by the subsystem or pathway that their identifiers have in BiGG, VMH, KEGG or MetaCyc, so a group may be only a fragment of its pathway.

reaction | equation | compartment | EC | gene rule | PMID
Acetolactate synthase (step 2) | 2-(alpha-Hydroxyethyl)thiamine diphosphate + Pyruvate => (S)-2-Acetolactate + Thiamine diphosphate | cytosol | - | k141_31_32 | -
Ketol-acid reductoisomerase | (S)-2-Aceto-2-hydroxybutanoate => (R)-3-Hydroxy-3-methyl-2-oxopentanoate | cytosol | - | k141_31_34 | -
Ketol-acid reductoisomerase, (R)-2,3-Dihydroxy-3-methylpentanoate forming | (R)-3-Hydroxy-3-methyl-2-oxopentanoate + H+ + NADPH => (R)-2,3-Dihydroxy-3-methylpentanoate + NADP+ | cytosol | - | k141_31_34 | -

Subsystem: Amino acid metabolism: Valine, Leucine and Isoleucine biosynthesis